# Sulfur relay system - Massilia sp. H-1
KEGG pathway mash04122
Organism: Massilia sp. H-1 (Prokaryotes > Bacteria > Pseudomonadati > Pseudomonadota)
The steps and any description are KEGG's general ones. This genome's genes are matched to them by orthology.
Only part of this genome's gene assignments is listed here.
Class: Genetic Information Processing > Folding, sorting and degradation

[Genes]
moaD (LP419_00120): sulfur-carrier protein [K03636]
